# Carbon metabolism - Candidatus Karelsulcia muelleri BGSS
KEGG pathway smub01200
Organism: Candidatus Karelsulcia muelleri BGSS (Prokaryotes > Bacteria > Bacteroidota > Karelsulcia)
Derived from the reference map by orthology, which does not show that the pathway is active here.
Class: Pathway map

Reactions:
* Acetyl-CoA <=> Pyruvate. 2 Reduced ferredoxin + Acetyl-CoA + CO2 + 2 H+ <=> 2 Oxidized ferredoxin + Pyruvate + CoA (R01196, EC 1.2.7.11). Catalysed by 2-oxoglutarate/2-oxoacid ferredoxin oxidoreductase subunit alpha: IM46_285; 2-oxoglutarate/2-oxoacid ferredoxin oxidoreductase subunit beta: IM46_087.
* Succinate <=> Succinyl-CoA. ATP + Succinate + CoA <=> ADP + Orthophosphate + Succinyl-CoA (R00405, EC 6.2.1.5). Catalysed by succinyl-CoA synthetase alpha subunit: IM46_279; succinyl-CoA synthetase beta subunit: IM46_142.
* 3-Phospho-D-glyceroyl phosphate <=> D-Glyceraldehyde 3-phosphate. D-Glyceraldehyde 3-phosphate + Orthophosphate + NAD+ <=> 3-Phospho-D-glyceroyl phosphate + NADH + H+ (R01061, EC 1.2.1.12). Catalysed by glyceraldehyde 3-phosphate dehydrogenase (phosphorylating): IM46_473.
* Succinyl-CoA <=> 2-Oxoglutarate. 2 Reduced ferredoxin + Succinyl-CoA + CO2 + 2 H+ <=> 2 Oxidized ferredoxin + 2-Oxoglutarate + CoA (R01197, EC 1.2.7.11, 1.2.7.3). Catalysed by 2-oxoglutarate/2-oxoacid ferredoxin oxidoreductase subunit alpha: IM46_285; 2-oxoglutarate/2-oxoacid ferredoxin oxidoreductase subunit beta: IM46_087.
* Glycine => Ammonia. Glycine + Tetrahydrofolate + NAD+ <=> 5,10-Methylenetetrahydrofolate + Ammonia + CO2 + NADH + H+ (R01221, EC 1.4.1.27). Catalysed by dihydrolipoyl dehydrogenase: IM46_184, IM46_329.
* (S)-Malate <=> Pyruvate + CO2. (S)-Malate + NADP+ <=> Pyruvate + CO2 + NADPH + H+ (R00216, EC 1.1.1.40). Catalysed by malate dehydrogenase (oxaloacetate-decarboxylating)(NADP+): IM46_261.
* Dihydrolipoylprotein => Lipoylprotein. Dihydrolipoylprotein + NAD+ <=> Lipoylprotein + NADH + H+ (R03815, EC 1.8.1.4). Catalysed by dihydrolipoyl dehydrogenase: IM46_184, IM46_329.
* D-Ribose 5-phosphate <=> 5-Phospho-alpha-D-ribose 1-diphosphate. ATP + D-Ribose 5-phosphate <=> AMP + 5-Phospho-alpha-D-ribose 1-diphosphate (R01049, EC 2.7.6.1). Catalysed by ribose-phosphate pyrophosphokinase: IM46_050.
* Pyruvate => Acetyl-CoA. Pyruvate + CoA + NAD+ <=> Acetyl-CoA + CO2 + NADH + H+ (R00209, EC 1.2.1.104). Catalysed by pyruvate dehydrogenase E1 component subunit alpha: IM46_467; pyruvate dehydrogenase E1 component subunit beta: IM46_385; dihydrolipoyl dehydrogenase: IM46_184, IM46_329; pyruvate dehydrogenase E2 component (dihydrolipoyllysine-residue acetyltransferase): IM46_469.
* 2-Oxoglutarate => Succinyl-CoA. 2-Oxoglutarate + CoA + NAD+ <=> Succinyl-CoA + CO2 + NADH + H+ (R08549, EC 1.2.1.105). Catalysed by 2-oxoglutarate dehydrogenase E1 component: IM46_335; dihydrolipoyl dehydrogenase: IM46_184, IM46_329; 2-oxoglutarate dehydrogenase E2 component (dihydrolipoamide succinyltransferase): IM46_337.
* L-Serine => Ammonia + Pyruvate. L-Serine <=> Pyruvate + Ammonia (R00220, EC 4.3.1.19). Catalysed by threonine dehydratase: IM46_479.

Modules complete in this genome:
* PRPP biosynthesis, ribose-5P => PRPP (M00005)
* Pyruvate oxidation, pyruvate => acetyl-CoA (M00307)
